One subsystem of Th1_Cell_SpecificModel (HelikarLab/COMO), a genome-scale metabolic model of Homo sapiens: 30 reactions and 74 genes.

- Ethanol + NAD+ => Acetaldehyde + H+ + NADH in the cytoplasm. Alcohol Dehydrogenase, Forward Rxn (Ethanol -> Acetaldehyde) (EC 1.1.1.1), encoded by ((ADH1B) and (ADH1C)) or ADHFE1 or ((ADH1B) and (ADH1A)) or ADH4 or ADH6 or PTGR3 or ADH1C or ADH1A or ADH5 or ADH1B or ADH7 or ((ADH1C) and (ADH1A)).
- Acetaldehyde + H2O + NAD+ => Acetate + 2 H+ + NADH in the cytoplasm. Aldehyde Dehydrogenase (Acetaldehyde, NAD) (EC 1.2.1.3), encoded by ALDH3A1 or ALDH7A1 or ALDH1A2 or ALDH3A2 or ALDH3B2 or ALDH3B1 or ALDH1A1 or ALDH9A1 or ALDH1A3 or ALDH1B1. Only acetaldehyde considered for now. See also 1.2.1.4. Wide specificity, including oxidation of D-glucuronolactone to D-glucarate. Formerly EC 1.1.1.70; r0176
- Acetate + ATP + CoA => Acetyl Coenzyme A + AMP + Diphosphate in the cytoplasm. Acetyl Coenzyme A Synthetase (EC 6.2.1.1), encoded by AACS or ACSS2.
- Acetaldehyde + H2O + NADP+ => Acetate + 2 H+ + NADPH in the cytoplasm. Aldehyde Dehydrogenase (Acetaldehyde, NADP) (EC 1.2.1.4), encoded by ALDH9A1 or ALDH3B1 or ALDH3A1 or ALDH1A2 or ALDH3B2 or ALDH3A2 or ALDH1B1. See also ALDH1 (1.2.1.3); r0177
- Acetaldehyde + H2O + NAD+ => Acetate + 2 H+ + NADH in the mitochondrion. Aldehyde Dehydrogenase (Acetylaldehyde, NAD), Mitochondrial (EC 1.2.1.3), encoded by ALDH1B1 or ALDH2.
- Acetate + ATP + CoA => Acetyl Coenzyme A + AMP + Diphosphate in the mitochondrion. Acetyl Coenzyme A Synthetase (EC 6.2.1.1), encoded by ACSS1.
- Ethanol + Hydrogen Peroxide => Acetaldehyde + 2 H2O in the peroxisome. Catalase A, Peroxisomal (Ethanol) (EC 1.11.1.6), encoded by CAT.
- CoA + NAD+ + Pyruvate => Acetyl Coenzyme A + CO2 + NADH in the mitochondrion. Pyruvate Dehydrogenase (EC 1.2.1, 1.2.1.51, 1.2.4.1), encoded by ((DLD) and (PDHX)) and ((PDHA2) and (PDHB)) and ((DLAT)) or ((DLD) and (PDHX)) and ((PDHA1) and (PDHB)) and ((DLAT)). 12372595 - expression; 16436377 - biochemical, tissue-specific
- D-Glucose 1-Phosphate <=> D-Glucose 6-Phosphate in the cytoplasm. Phosphoglucomutase (EC 5.4.2.2), encoded by PGM1 or PGM2.
- D-Glucose 6-Phosphate <=> D-Fructose 6-Phosphate in the cytoplasm. Glucose-6-Phosphate Isomerase (EC 5.3.1.9), encoded by GPI.
- ATP + D-Fructose 6-Phosphate => ADP + D-Fructose 1,6-Bisphosphate + H+ in the cytoplasm. Phosphofructokinase (EC 2.7.1.11), encoded by PFKP or PFKL or ((PFKP) and (PFKL)) or ((PFKP) and (PFKM)) or PFKM or ((PFKL) and (PFKM)).
- D-Fructose 1,6-Bisphosphate + H2O => D-Fructose 6-Phosphate + Orthophosphate in the cytoplasm. Fructose-Bisphosphatase (EC 3.1.3.11), encoded by FBP1 or FBP2.
- D-Fructose 1,6-Bisphosphate <=> Dihydroxyacetone Phosphate + Glyceraldehyde 3-Phosphate in the cytoplasm. Fructose-Bisphosphate Aldolase (EC 4.1.2.13), encoded by ALDOA or ALDOC or ALDOB. 6765112 - fluorescence of presence in human brain
- Dihydroxyacetone Phosphate <=> Glyceraldehyde 3-Phosphate in the cytoplasm. Triose-Phosphate Isomerase (EC 5.3.1.1), encoded by TPI1 or TPI1P2. SMP. 18840520 - expression data; 18456264 - protein purification; 2579079 - genetic, homology; 999837 - biochemical
- Glyceraldehyde 3-Phosphate + NAD+ + Orthophosphate <=> 3-Phospho-D-Glyceroyl Phosphate + H+ + NADH in the cytoplasm. Glyceraldehyde-3-Phosphate Dehydrogenase (EC 1.2.1.12), encoded by GAPDH or GAPDHS. SMP. Same reaction as GAPDH, but localied to spermatids.  NOTE:  I think "glyceroyl" in this and many other reactions should be "glycerol".  There are "glyceroyl" compounds, but I don't think that is what is intended here.
- 3-Phospho-D-Glyceroyl Phosphate + H2O => 3-Phospho-D-Glycerate + H+ + Orthophosphate in the cytoplasm. Acylphosphatase (EC 3.6.1.7), encoded by RWDD2A or ACYP2 or ACYP1 or ACYP1. Reaction from KEGG: an acylphosphate + H2O -> a carboxylate + phosphate
- 3-Phospho-D-Glycerate + ATP <=> 3-Phospho-D-Glyceroyl Phosphate + ADP in the cytoplasm. Phosphoglycerate Kinase (EC 2.7.2.3), encoded by PGK1 or MIA3 or PGK2.
- 3-Phospho-D-Glyceroyl Phosphate <=> 2,3-Bisphosphonato-D-Glycerate + H+ in the cytoplasm. Diphosphoglyceromutase (EC 5.4.2.1), encoded by BPGM or PGAM1 or PGAM2.
- 2,3-Bisphosphonato-D-Glycerate + H2O => 3-Phospho-D-Glycerate + Orthophosphate in the cytoplasm. Diphosphoglycerate Phosphatase (EC 5.4.2.4), encoded by BPGM or PGAM1 or PGAM2. added EC num; also EC 5.4.2.4 -- NCD
- 3-Phospho-D-Glycerate <=> 2-Phospho-D-Glycerate in the cytoplasm. Phosphoglycerate Mutase (EC 5.4.2.1), encoded by BPGM or PGAM1 or PGAM2.
- 2-Phospho-D-Glycerate <=> H2O + Phosphoenolpyruvate in the cytoplasm. Enolase (EC 4.2.1.11), encoded by ENO1 or ENO3 or ENO2.
- ADP + H+ + Phosphoenolpyruvate => ATP + Pyruvate in the cytoplasm. Pyruvate Kinase (EC 2.7.1.40), encoded by PKM or PKLR.
- H+ + NADH + Pyruvate <=> (S)-Lactate + NAD+ in the cytoplasm. L-Lactate Dehydrogenase (EC 1.1.1.27), encoded by ((LDHB) and (LDHA)) or LDHAL6A or LDHC or LDHA or UEVLD or LDHB or LDHAL6B. Also see LDL_D
- (S)-Lactate + NAD+ <=> H+ + NADH + Pyruvate in the peroxisome. (S)-Lactate:NAD+ Oxidoreductase (EC 1.1.1.27), encoded by LDHB or LDHA or LDHC.
- Glycerol 3-Phosphate + NAD+ <=> Dihydroxyacetone Phosphate + H+ + NADH in the peroxisome. Sn-Glycerol-3-Phosphate:NAD+ 2-Oxidoreductase (EC 1.1.1.8), encoded by GPD1.
- D-Glucose + Iinosine-5'-Triphosphate => D-Glucose 6-Phosphate + H+ + Inosine-5'-Diphosphate in the cytoplasm. Hexokinase (EC 2.7.1.1), encoded by GCK or HK1 or HK2 or HK3.
- Deoxyadenosine Triphosphate + D-Glucose => Deoxyadenosine Diphosphate + D-Glucose 6-Phosphate + H+ in the cytoplasm. Hexokinase (EC 2.7.1.1), encoded by GCK or HK1 or HK2 or HK3.
- ATP + D-Glucose => ADP + D-Glucose 6-Phosphate + H+ in the cytoplasm. Hexokinase (D-Glucose:ATP) (EC 2.7.1.1, 2.7.1.2), encoded by HK1 or HKDC1 or GCK or HK2 or HK3.
- Carbamoyl Phosphate + D-Glucose + H+ => CO2 + D-Glucose 6-Phosphate + Ammonium in the endoplasmic_reticulum. Carbamoyl Phosphate Phosphotransferase, Endoplasmic Reticulum (EC 1.11.1.6), encoded by G6PC1 or G6PC2 or G6PC3. PMID 11946414. See PMID: 11946414 NCD
- D-Glucose 6-Phosphate + H2O => D-Glucose + Orthophosphate in the endoplasmic_reticulum. Glucose-6-Phosphate Phosphatase, Edoplasmic Reticular (EC 3.1.3.9), encoded by G6PC2 or G6PC1 or G6PC3.

Genes: AACS, ACSS2, ACSS1, RWDD2A, ACYP2, ACYP1, ADH1B, ADH1C, ADHFE1, ADH1A, ADH4, ADH6, PTGR3, ADH5, ADH7, ALDH3A1, ALDH7A1, ALDH1A2, ALDH3A2, ALDH3B2, ALDH3B1, ALDH1A1, ALDH9A1, ALDH1A3, ALDH1B1, ALDH2, CAT, G6PC1, G6PC2, G6PC3, FBP1, FBP2, DLD, PDHX, PDHA2, PDHB, DLAT, PDHA1, PGM1, PGM2, LDHB, LDHA, LDHC, GPD1, GCK, HK1, HK2, HK3, TPI1, TPI1P2, HKDC1, GPI, PFKP, PFKL, PFKM, ALDOA, ALDOC, ALDOB, GAPDH, GAPDHS, PGK1, MIA3, PGK2, BPGM, PGAM1, PGAM2, ENO1, ENO3, ENO2, PKM, PKLR, LDHAL6A, UEVLD, LDHAL6B

Subsystem: Glycolysis/gluconeogenesis